One subsystem of AGORA2 Streptococcus agalactiae CCUG 49087, a genome-scale metabolic model of Streptococcus agalactiae CCUG 49087, version 2.01: 12 reactions and 13 genes.

1. ATP:2-deoxy-5-hydroxymethylcytidine-5-diphosphate phosphotransferase
   2-Deoxy-5-hydroxymethylcytidine-5-diphosphate + ATP <=> 2-Deoxy-5-hydroxymethylcytidine-5-triphosphate + ADP  (cytosol)
   Genes: WP_000438312.1

2. dCMP deaminase irreversible
   dCMP + H2O + H+ => dUMP + Ammonium  (cytosol)
   Genes: SAG0079_RS114055

3. 5-Nucleotidase (dUMP), EC 3.1.3.5, 3.1.3.89
   dUMP + H2O => Deoxyuridine + phosphate  (cytosol)
   Genes: SAG0079_RS110860

4. dCTP aminohydrolase (dUMP-forming)
   dCTP + 2 H2O => dUMP + Ammonium + Diphosphate  (cytosol)
   Genes: SAG0079_RS111325 or WP_000526762.1

5. DUTP Diphosphatase, EC 3.6.1.-, 3.6.1.23, 3.6.1.9
   dUTP + H2O => dUMP + H+ + Diphosphate  (cytosol)
   Genes: (SAG0079_RS118095 or QOR44_RS00815 [WP_000049182.1]) or (WP_000905327.1 or SAG0079_RS115855)

6. 5-Nucleotidase (UMP), EC 3.1.3.5
   H2O + UMP => phosphate + Uridine  (cytosol)
   Genes: SAG0079_RS110860

7. Pyrimidine-Nucleoside Phosphorylase (Uracil), EC 2.4.2.2, 2.4.2.3
   phosphate + Uridine <=> alpha-D-Ribose 1-phosphate + uracil  (cytosol)
   Genes: udp [WP_001182060.1] or SAG0079_RS118895 or SAG0079_RS113035

8. 5-Nucleotidase (dCMP), EC 3.1.3.5, 3.1.3.89
   dCMP + H2O => Deoxycytidine + phosphate  (cytosol)
   Genes: SAG0079_RS110860

9. Deoxycytidine Deaminase, EC 3.5.4.5
   Deoxycytidine + H2O + H+ => Deoxyuridine + Ammonium  (cytosol)
   Genes: (SAG0079_RS111325 or WP_000526762.1) or SAG0079_RS117055

10. 5-Nucleotidase (CMP), EC 3.1.3.5, 3.1.3.91
   CMP + H2O => Cytidine + phosphate  (cytosol)
   Genes: SAG0079_RS110860

11. Cytidine Deaminase, EC 3.5.4.5
   Cytidine + H2O + H+ => Ammonium + Uridine  (cytosol)
   Genes: (SAG0079_RS111325 or WP_000526762.1) or SAG0079_RS117055

12. 5-Nucleotidase (dTMP), EC 3.1.3.35, 3.1.3.5, 3.1.3.89
   dTMP + H2O => phosphate + Thymidine  (cytosol)
   Genes: SAG0079_RS110860

Genes: WP_000438312.1, SAG0079_RS111325, WP_000526762.1, SAG0079_RS117055, SAG0079_RS114055, SAG0079_RS118095, QOR44_RS00815, WP_000905327.1, SAG0079_RS115855, SAG0079_RS110860, udp, SAG0079_RS118895, SAG0079_RS113035

Subsystem: Pyrimidine catabolism